modelKMX_Amylase (edkerk/pcSecYeastSpecies): Transport (part 61 of 102)
Organism: an organism or community that the file does not name
21476 reactions and 269 genes.
The model file names no subsystems; reactions are grouped by the subsystem or pathway that their identifiers have in BiGG, VMH, KEGG or MetaCyc, so a group may be only a fragment of its pathway.

- KLMA_50361_folding [cell envelope] => r 1382 10 fwd complex [cytoplasm]. r_1382_10_fwd_complex_formation, no gene assigned.
- KLMA_50361_folding [cell envelope] => r 1382 10 rvs complex [cytoplasm]. r_1382_10_rvs_complex_formation, no gene assigned.
- KLMA_50361_folding [cell envelope] => r 1383 4 fwd complex [cytoplasm]. r_1383_4_fwd_complex_formation, no gene assigned.
- KLMA_50361_folding [cell envelope] => r 1383 4 rvs complex [cytoplasm]. r_1383_4_rvs_complex_formation, no gene assigned.
- KLMA_50361_folding [cell envelope] => r 1390 9 fwd complex [cytoplasm]. r_1390_9_fwd_complex_formation, no gene assigned.
- KLMA_50361_folding [cell envelope] => r 1390 9 rvs complex [cytoplasm]. r_1390_9_rvs_complex_formation, no gene assigned.
- KLMA_50361_folding [cell envelope] => r 1392 9 fwd complex [cytoplasm]. r_1392_9_fwd_complex_formation, no gene assigned.
- KLMA_50361_folding [cell envelope] => r 1392 9 rvs complex [cytoplasm]. r_1392_9_rvs_complex_formation, no gene assigned.
- KLMA_50361_folding [cell envelope] => r 1395 8 fwd complex [cytoplasm]. r_1395_8_fwd_complex_formation, no gene assigned.
- KLMA_50361_folding [cell envelope] => r 1395 8 rvs complex [cytoplasm]. r_1395_8_rvs_complex_formation, no gene assigned.
- KLMA_50361_folding [cell envelope] => r 1398 9 fwd complex [cytoplasm]. r_1398_9_fwd_complex_formation, no gene assigned.
- KLMA_50361_folding [cell envelope] => r 1398 9 rvs complex [cytoplasm]. r_1398_9_rvs_complex_formation, no gene assigned.
- KLMA_50361_folding [cell envelope] => r 1426 8 fwd complex [cytoplasm]. r_1426_8_fwd_complex_formation, no gene assigned.
- KLMA_50361_folding [cell envelope] => r 1426 8 rvs complex [cytoplasm]. r_1426_8_rvs_complex_formation, no gene assigned.
- KLMA_50361_folding [cell envelope] => r 1434 8 fwd complex [cytoplasm]. r_1434_8_fwd_complex_formation, no gene assigned.
- KLMA_50361_folding [cell envelope] => r 1434 8 rvs complex [cytoplasm]. r_1434_8_rvs_complex_formation, no gene assigned.
- H2O [cytoplasm] + KLMA 50362 translocate 3 [cytoplasm] => KLMA_50362 [endoplasmic reticulum] + KLMA_50362_sp [endoplasmic reticulum]. KLMA_50362 Signal peptidase, no gene assigned.
- KLMA_50362_sp [endoplasmic reticulum] => KLMA 50362 sp [cytoplasm]. KLMA_50362_export sp to cytosol, no gene assigned.
- 8 Ubiquitin for Transfer [cytoplasm] + KLMA_50362_misf_G5 [endoplasmic reticulum] => 8 Ubiquitin [cytoplasm] + KLMA 50362 misf G6 [cytoplasm]. KLMA_50362_Survaliancecplx formation of misfoled protein_Yos9p_Hrd1p_Hrd3p, no gene assigned.
- H2O [cytoplasm] + GTP [cytoplasm] + KLMA 50362 mature[Golgi] [Golgi] => H+ [cytoplasm] + phosphate [cytoplasm] + GDP [cytoplasm] + KLMA_50362_folding [cell envelope]. KLMA 50362 mature LDSV Arf1p Sec3p Sec5p Sec6p Sec8p Sec10p Sec15p Exo70p Exo84p Sec4p Chc1p Clc1p, no gene assigned.
- KLMA_50362_folding [cell envelope] => r 1321 10 fwd complex [cytoplasm]. r_1321_10_fwd_complex_formation, no gene assigned.
- KLMA_50362_folding [cell envelope] => r 1321 10 rvs complex [cytoplasm]. r_1321_10_rvs_complex_formation, no gene assigned.
- KLMA_50362_folding [cell envelope] => r 1323 10 fwd complex [cytoplasm]. r_1323_10_fwd_complex_formation, no gene assigned.
- KLMA_50362_folding [cell envelope] => r 1323 10 rvs complex [cytoplasm]. r_1323_10_rvs_complex_formation, no gene assigned.
- KLMA_50362_folding [cell envelope] => r 1324 10 fwd complex [cytoplasm]. r_1324_10_fwd_complex_formation, no gene assigned.
- KLMA_50362_folding [cell envelope] => r 1324 10 rvs complex [cytoplasm]. r_1324_10_rvs_complex_formation, no gene assigned.
- KLMA_50362_folding [cell envelope] => r 1326 9 fwd complex [cytoplasm]. r_1326_9_fwd_complex_formation, no gene assigned.
- KLMA_50362_folding [cell envelope] => r 1326 9 rvs complex [cytoplasm]. r_1326_9_rvs_complex_formation, no gene assigned.
- KLMA_50362_folding [cell envelope] => r 1331 10 fwd complex [cytoplasm]. r_1331_10_fwd_complex_formation, no gene assigned.
- KLMA_50362_folding [cell envelope] => r 1331 10 rvs complex [cytoplasm]. r_1331_10_rvs_complex_formation, no gene assigned.
- KLMA_50362_folding [cell envelope] => r 1334 10 fwd complex [cytoplasm]. r_1334_10_fwd_complex_formation, no gene assigned.
- KLMA_50362_folding [cell envelope] => r 1334 10 rvs complex [cytoplasm]. r_1334_10_rvs_complex_formation, no gene assigned.
- KLMA_50362_folding [cell envelope] => r 1335 10 fwd complex [cytoplasm]. r_1335_10_fwd_complex_formation, no gene assigned.
- KLMA_50362_folding [cell envelope] => r 1335 10 rvs complex [cytoplasm]. r_1335_10_rvs_complex_formation, no gene assigned.
- KLMA_50362_folding [cell envelope] => r 1336 10 fwd complex [cytoplasm]. r_1336_10_fwd_complex_formation, no gene assigned.
- KLMA_50362_folding [cell envelope] => r 1336 10 rvs complex [cytoplasm]. r_1336_10_rvs_complex_formation, no gene assigned.
- KLMA_50362_folding [cell envelope] => r 1337 10 fwd complex [cytoplasm]. r_1337_10_fwd_complex_formation, no gene assigned.
- KLMA_50362_folding [cell envelope] => r 1337 10 rvs complex [cytoplasm]. r_1337_10_rvs_complex_formation, no gene assigned.
- KLMA_50362_folding [cell envelope] => r 1338 10 fwd complex [cytoplasm]. r_1338_10_fwd_complex_formation, no gene assigned.
- KLMA_50362_folding [cell envelope] => r 1338 10 rvs complex [cytoplasm]. r_1338_10_rvs_complex_formation, no gene assigned.
- KLMA_50362_folding [cell envelope] => r 1339 10 fwd complex [cytoplasm]. r_1339_10_fwd_complex_formation, no gene assigned.
- KLMA_50362_folding [cell envelope] => r 1339 10 rvs complex [cytoplasm]. r_1339_10_rvs_complex_formation, no gene assigned.
- KLMA_50362_folding [cell envelope] => r 1343 10 fwd complex [cytoplasm]. r_1343_10_fwd_complex_formation, no gene assigned.
- KLMA_50362_folding [cell envelope] => r 1343 10 rvs complex [cytoplasm]. r_1343_10_rvs_complex_formation, no gene assigned.
- KLMA_50362_folding [cell envelope] => r 1344 10 fwd complex [cytoplasm]. r_1344_10_fwd_complex_formation, no gene assigned.
- KLMA_50362_folding [cell envelope] => r 1344 10 rvs complex [cytoplasm]. r_1344_10_rvs_complex_formation, no gene assigned.
- KLMA_50362_folding [cell envelope] => r 1350 10 fwd complex [cytoplasm]. r_1350_10_fwd_complex_formation, no gene assigned.
- KLMA_50362_folding [cell envelope] => r 1350 10 rvs complex [cytoplasm]. r_1350_10_rvs_complex_formation, no gene assigned.
- KLMA_50362_folding [cell envelope] => r 1355 10 fwd complex [cytoplasm]. r_1355_10_fwd_complex_formation, no gene assigned.
- KLMA_50362_folding [cell envelope] => r 1355 10 rvs complex [cytoplasm]. r_1355_10_rvs_complex_formation, no gene assigned.
- KLMA_50362_folding [cell envelope] => r 1380 10 fwd complex [cytoplasm]. r_1380_10_fwd_complex_formation, no gene assigned.
- KLMA_50362_folding [cell envelope] => r 1380 10 rvs complex [cytoplasm]. r_1380_10_rvs_complex_formation, no gene assigned.
- KLMA_50362_folding [cell envelope] => r 1381 10 fwd complex [cytoplasm]. r_1381_10_fwd_complex_formation, no gene assigned.
- KLMA_50362_folding [cell envelope] => r 1381 10 rvs complex [cytoplasm]. r_1381_10_rvs_complex_formation, no gene assigned.
- KLMA_50362_folding [cell envelope] => r 1382 11 fwd complex [cytoplasm]. r_1382_11_fwd_complex_formation, no gene assigned.
- KLMA_50362_folding [cell envelope] => r 1382 11 rvs complex [cytoplasm]. r_1382_11_rvs_complex_formation, no gene assigned.
- KLMA_50362_folding [cell envelope] => r 1383 5 fwd complex [cytoplasm]. r_1383_5_fwd_complex_formation, no gene assigned.
- KLMA_50362_folding [cell envelope] => r 1383 5 rvs complex [cytoplasm]. r_1383_5_rvs_complex_formation, no gene assigned.
- KLMA_50362_folding [cell envelope] => r 1390 10 fwd complex [cytoplasm]. r_1390_10_fwd_complex_formation, no gene assigned.
- KLMA_50362_folding [cell envelope] => r 1390 10 rvs complex [cytoplasm]. r_1390_10_rvs_complex_formation, no gene assigned.
- KLMA_50362_folding [cell envelope] => r 1392 10 fwd complex [cytoplasm]. r_1392_10_fwd_complex_formation, no gene assigned.
- KLMA_50362_folding [cell envelope] => r 1392 10 rvs complex [cytoplasm]. r_1392_10_rvs_complex_formation, no gene assigned.
- KLMA_50362_folding [cell envelope] => r 1395 9 fwd complex [cytoplasm]. r_1395_9_fwd_complex_formation, no gene assigned.
- KLMA_50362_folding [cell envelope] => r 1395 9 rvs complex [cytoplasm]. r_1395_9_rvs_complex_formation, no gene assigned.
- KLMA_50362_folding [cell envelope] => r 1398 10 fwd complex [cytoplasm]. r_1398_10_fwd_complex_formation, no gene assigned.
- KLMA_50362_folding [cell envelope] => r 1398 10 rvs complex [cytoplasm]. r_1398_10_rvs_complex_formation, no gene assigned.
- KLMA_50362_folding [cell envelope] => r 1426 9 fwd complex [cytoplasm]. r_1426_9_fwd_complex_formation, no gene assigned.
- KLMA_50362_folding [cell envelope] => r 1426 9 rvs complex [cytoplasm]. r_1426_9_rvs_complex_formation, no gene assigned.
- KLMA_50362_folding [cell envelope] => r 1434 9 fwd complex [cytoplasm]. r_1434_9_fwd_complex_formation, no gene assigned.
- KLMA_50362_folding [cell envelope] => r 1434 9 rvs complex [cytoplasm]. r_1434_9_rvs_complex_formation, no gene assigned.
- 14 ATP [cytoplasm] + 14 H2O [cytoplasm] + KLMA 50363 translocate 3 [cytoplasm] => 14 H+ [cytoplasm] + 14 ADP [cytoplasm] + 14 phosphate [cytoplasm] + KLMA_50363 [endoplasmic reticulum]. KLMA_50363_Post_translation_PSTA_sec_BIP_NEFS_complex, no gene assigned.
- 8 Ubiquitin for Transfer [cytoplasm] + KLMA_50363_misf_G5 [endoplasmic reticulum] => 8 Ubiquitin [cytoplasm] + KLMA 50363 misf G6 [cytoplasm]. KLMA_50363_Survaliancecplx formation of misfoled protein_Yos9p_Hrd1p_Hrd3p, no gene assigned.
- H2O [cytoplasm] + GTP [cytoplasm] + KLMA 50363 mature[Golgi] [Golgi] => H+ [cytoplasm] + phosphate [cytoplasm] + GDP [cytoplasm] + KLMA_50363_folding [cell envelope]. KLMA 50363 mature LDSV Arf1p Sec3p Sec5p Sec6p Sec8p Sec10p Sec15p Exo70p Exo84p Sec4p Chc1p Clc1p, no gene assigned.
- KLMA_50363_folding [cell envelope] => r 1321 19 fwd complex [cytoplasm]. r_1321_19_fwd_complex_formation, no gene assigned.
- KLMA_50363_folding [cell envelope] => r 1321 19 rvs complex [cytoplasm]. r_1321_19_rvs_complex_formation, no gene assigned.
- KLMA_50363_folding [cell envelope] => r 1323 19 fwd complex [cytoplasm]. r_1323_19_fwd_complex_formation, no gene assigned.
- KLMA_50363_folding [cell envelope] => r 1323 19 rvs complex [cytoplasm]. r_1323_19_rvs_complex_formation, no gene assigned.
- KLMA_50363_folding [cell envelope] => r 1324 19 fwd complex [cytoplasm]. r_1324_19_fwd_complex_formation, no gene assigned.
- KLMA_50363_folding [cell envelope] => r 1324 19 rvs complex [cytoplasm]. r_1324_19_rvs_complex_formation, no gene assigned.
- KLMA_50363_folding [cell envelope] => r 1326 12 fwd complex [cytoplasm]. r_1326_12_fwd_complex_formation, no gene assigned.
- KLMA_50363_folding [cell envelope] => r 1326 12 rvs complex [cytoplasm]. r_1326_12_rvs_complex_formation, no gene assigned.
- KLMA_50363_folding [cell envelope] => r 1331 19 fwd complex [cytoplasm]. r_1331_19_fwd_complex_formation, no gene assigned.
- KLMA_50363_folding [cell envelope] => r 1331 19 rvs complex [cytoplasm]. r_1331_19_rvs_complex_formation, no gene assigned.
- KLMA_50363_folding [cell envelope] => r 1334 19 fwd complex [cytoplasm]. r_1334_19_fwd_complex_formation, no gene assigned.
- KLMA_50363_folding [cell envelope] => r 1334 19 rvs complex [cytoplasm]. r_1334_19_rvs_complex_formation, no gene assigned.
- KLMA_50363_folding [cell envelope] => r 1335 19 fwd complex [cytoplasm]. r_1335_19_fwd_complex_formation, no gene assigned.
- KLMA_50363_folding [cell envelope] => r 1335 19 rvs complex [cytoplasm]. r_1335_19_rvs_complex_formation, no gene assigned.
- KLMA_50363_folding [cell envelope] => r 1336 19 fwd complex [cytoplasm]. r_1336_19_fwd_complex_formation, no gene assigned.
- KLMA_50363_folding [cell envelope] => r 1336 19 rvs complex [cytoplasm]. r_1336_19_rvs_complex_formation, no gene assigned.
- KLMA_50363_folding [cell envelope] => r 1337 19 fwd complex [cytoplasm]. r_1337_19_fwd_complex_formation, no gene assigned.
- KLMA_50363_folding [cell envelope] => r 1337 19 rvs complex [cytoplasm]. r_1337_19_rvs_complex_formation, no gene assigned.
- KLMA_50363_folding [cell envelope] => r 1338 19 fwd complex [cytoplasm]. r_1338_19_fwd_complex_formation, no gene assigned.
- KLMA_50363_folding [cell envelope] => r 1338 19 rvs complex [cytoplasm]. r_1338_19_rvs_complex_formation, no gene assigned.
- KLMA_50363_folding [cell envelope] => r 1339 19 fwd complex [cytoplasm]. r_1339_19_fwd_complex_formation, no gene assigned.
- KLMA_50363_folding [cell envelope] => r 1339 19 rvs complex [cytoplasm]. r_1339_19_rvs_complex_formation, no gene assigned.
- KLMA_50363_folding [cell envelope] => r 1343 19 fwd complex [cytoplasm]. r_1343_19_fwd_complex_formation, no gene assigned.
- KLMA_50363_folding [cell envelope] => r 1343 19 rvs complex [cytoplasm]. r_1343_19_rvs_complex_formation, no gene assigned.
- KLMA_50363_folding [cell envelope] => r 1344 19 fwd complex [cytoplasm]. r_1344_19_fwd_complex_formation, no gene assigned.
- KLMA_50363_folding [cell envelope] => r 1344 19 rvs complex [cytoplasm]. r_1344_19_rvs_complex_formation, no gene assigned.
- KLMA_50363_folding [cell envelope] => r 1350 19 fwd complex [cytoplasm]. r_1350_19_fwd_complex_formation, no gene assigned.
- KLMA_50363_folding [cell envelope] => r 1350 19 rvs complex [cytoplasm]. r_1350_19_rvs_complex_formation, no gene assigned.
- KLMA_50363_folding [cell envelope] => r 1355 19 fwd complex [cytoplasm]. r_1355_19_fwd_complex_formation, no gene assigned.
- KLMA_50363_folding [cell envelope] => r 1355 19 rvs complex [cytoplasm]. r_1355_19_rvs_complex_formation, no gene assigned.
- KLMA_50363_folding [cell envelope] => r 1380 17 fwd complex [cytoplasm]. r_1380_17_fwd_complex_formation, no gene assigned.
- KLMA_50363_folding [cell envelope] => r 1380 17 rvs complex [cytoplasm]. r_1380_17_rvs_complex_formation, no gene assigned.
- KLMA_50363_folding [cell envelope] => r 1381 17 fwd complex [cytoplasm]. r_1381_17_fwd_complex_formation, no gene assigned.
- KLMA_50363_folding [cell envelope] => r 1381 17 rvs complex [cytoplasm]. r_1381_17_rvs_complex_formation, no gene assigned.
- KLMA_50363_folding [cell envelope] => r 1382 20 fwd complex [cytoplasm]. r_1382_20_fwd_complex_formation, no gene assigned.
- KLMA_50363_folding [cell envelope] => r 1382 20 rvs complex [cytoplasm]. r_1382_20_rvs_complex_formation, no gene assigned.
- KLMA_50363_folding [cell envelope] => r 1383 8 fwd complex [cytoplasm]. r_1383_8_fwd_complex_formation, no gene assigned.
- KLMA_50363_folding [cell envelope] => r 1383 8 rvs complex [cytoplasm]. r_1383_8_rvs_complex_formation, no gene assigned.
- KLMA_50363_folding [cell envelope] => r 1390 19 fwd complex [cytoplasm]. r_1390_19_fwd_complex_formation, no gene assigned.
- KLMA_50363_folding [cell envelope] => r 1390 19 rvs complex [cytoplasm]. r_1390_19_rvs_complex_formation, no gene assigned.
- KLMA_50363_folding [cell envelope] => r 1392 13 fwd complex [cytoplasm]. r_1392_13_fwd_complex_formation, no gene assigned.
- KLMA_50363_folding [cell envelope] => r 1392 13 rvs complex [cytoplasm]. r_1392_13_rvs_complex_formation, no gene assigned.
- KLMA_50363_folding [cell envelope] => r 1395 12 fwd complex [cytoplasm]. r_1395_12_fwd_complex_formation, no gene assigned.
- KLMA_50363_folding [cell envelope] => r 1395 12 rvs complex [cytoplasm]. r_1395_12_rvs_complex_formation, no gene assigned.
- KLMA_50363_folding [cell envelope] => r 1398 19 fwd complex [cytoplasm]. r_1398_19_fwd_complex_formation, no gene assigned.
- KLMA_50363_folding [cell envelope] => r 1398 19 rvs complex [cytoplasm]. r_1398_19_rvs_complex_formation, no gene assigned.
- KLMA_50363_folding [cell envelope] => r 1426 12 fwd complex [cytoplasm]. r_1426_12_fwd_complex_formation, no gene assigned.
- KLMA_50363_folding [cell envelope] => r 1426 12 rvs complex [cytoplasm]. r_1426_12_rvs_complex_formation, no gene assigned.
- KLMA_50363_folding [cell envelope] => r 1434 12 fwd complex [cytoplasm]. r_1434_12_fwd_complex_formation, no gene assigned.
- KLMA_50363_folding [cell envelope] => r 1434 12 rvs complex [cytoplasm]. r_1434_12_rvs_complex_formation, no gene assigned.
- 14 ATP [cytoplasm] + 14 H2O [cytoplasm] + KLMA 50364 translocate 3 [cytoplasm] => 14 H+ [cytoplasm] + 14 ADP [cytoplasm] + 14 phosphate [cytoplasm] + KLMA_50364 [endoplasmic reticulum]. KLMA_50364_Post_translation_PSTA_sec_BIP_NEFS_complex, no gene assigned.
- 8 Ubiquitin for Transfer [cytoplasm] + KLMA_50364_misf_G5 [endoplasmic reticulum] => 8 Ubiquitin [cytoplasm] + KLMA 50364 misf G6 [cytoplasm]. KLMA_50364_Survaliancecplx formation of misfoled protein_Yos9p_Hrd1p_Hrd3p, no gene assigned.
- H2O [cytoplasm] + GTP [cytoplasm] + KLMA 50364 mature[Golgi] [Golgi] => H+ [cytoplasm] + phosphate [cytoplasm] + GDP [cytoplasm] + KLMA_50364_folding [cell envelope]. KLMA 50364 mature LDSV Arf1p Sec3p Sec5p Sec6p Sec8p Sec10p Sec15p Exo70p Exo84p Sec4p Chc1p Clc1p, no gene assigned.
- KLMA_50364_folding [cell envelope] => r 1321 20 fwd complex [cytoplasm]. r_1321_20_fwd_complex_formation, no gene assigned.
- KLMA_50364_folding [cell envelope] => r 1321 20 rvs complex [cytoplasm]. r_1321_20_rvs_complex_formation, no gene assigned.
- KLMA_50364_folding [cell envelope] => r 1323 20 fwd complex [cytoplasm]. r_1323_20_fwd_complex_formation, no gene assigned.
- KLMA_50364_folding [cell envelope] => r 1323 20 rvs complex [cytoplasm]. r_1323_20_rvs_complex_formation, no gene assigned.
- KLMA_50364_folding [cell envelope] => r 1324 20 fwd complex [cytoplasm]. r_1324_20_fwd_complex_formation, no gene assigned.
- KLMA_50364_folding [cell envelope] => r 1324 20 rvs complex [cytoplasm]. r_1324_20_rvs_complex_formation, no gene assigned.
- KLMA_50364_folding [cell envelope] => r 1326 13 fwd complex [cytoplasm]. r_1326_13_fwd_complex_formation, no gene assigned.
- KLMA_50364_folding [cell envelope] => r 1326 13 rvs complex [cytoplasm]. r_1326_13_rvs_complex_formation, no gene assigned.
- KLMA_50364_folding [cell envelope] => r 1331 20 fwd complex [cytoplasm]. r_1331_20_fwd_complex_formation, no gene assigned.
- KLMA_50364_folding [cell envelope] => r 1331 20 rvs complex [cytoplasm]. r_1331_20_rvs_complex_formation, no gene assigned.
- KLMA_50364_folding [cell envelope] => r 1334 20 fwd complex [cytoplasm]. r_1334_20_fwd_complex_formation, no gene assigned.
- KLMA_50364_folding [cell envelope] => r 1334 20 rvs complex [cytoplasm]. r_1334_20_rvs_complex_formation, no gene assigned.
- KLMA_50364_folding [cell envelope] => r 1335 20 fwd complex [cytoplasm]. r_1335_20_fwd_complex_formation, no gene assigned.
- KLMA_50364_folding [cell envelope] => r 1335 20 rvs complex [cytoplasm]. r_1335_20_rvs_complex_formation, no gene assigned.
- KLMA_50364_folding [cell envelope] => r 1336 20 fwd complex [cytoplasm]. r_1336_20_fwd_complex_formation, no gene assigned.
- KLMA_50364_folding [cell envelope] => r 1336 20 rvs complex [cytoplasm]. r_1336_20_rvs_complex_formation, no gene assigned.
- KLMA_50364_folding [cell envelope] => r 1337 20 fwd complex [cytoplasm]. r_1337_20_fwd_complex_formation, no gene assigned.
- KLMA_50364_folding [cell envelope] => r 1337 20 rvs complex [cytoplasm]. r_1337_20_rvs_complex_formation, no gene assigned.
- KLMA_50364_folding [cell envelope] => r 1338 20 fwd complex [cytoplasm]. r_1338_20_fwd_complex_formation, no gene assigned.
- KLMA_50364_folding [cell envelope] => r 1338 20 rvs complex [cytoplasm]. r_1338_20_rvs_complex_formation, no gene assigned.
- KLMA_50364_folding [cell envelope] => r 1339 20 fwd complex [cytoplasm]. r_1339_20_fwd_complex_formation, no gene assigned.
- KLMA_50364_folding [cell envelope] => r 1339 20 rvs complex [cytoplasm]. r_1339_20_rvs_complex_formation, no gene assigned.
- KLMA_50364_folding [cell envelope] => r 1343 20 fwd complex [cytoplasm]. r_1343_20_fwd_complex_formation, no gene assigned.
- KLMA_50364_folding [cell envelope] => r 1343 20 rvs complex [cytoplasm]. r_1343_20_rvs_complex_formation, no gene assigned.
- KLMA_50364_folding [cell envelope] => r 1344 20 fwd complex [cytoplasm]. r_1344_20_fwd_complex_formation, no gene assigned.
- KLMA_50364_folding [cell envelope] => r 1344 20 rvs complex [cytoplasm]. r_1344_20_rvs_complex_formation, no gene assigned.
- KLMA_50364_folding [cell envelope] => r 1350 20 fwd complex [cytoplasm]. r_1350_20_fwd_complex_formation, no gene assigned.
- KLMA_50364_folding [cell envelope] => r 1350 20 rvs complex [cytoplasm]. r_1350_20_rvs_complex_formation, no gene assigned.
- KLMA_50364_folding [cell envelope] => r 1355 20 fwd complex [cytoplasm]. r_1355_20_fwd_complex_formation, no gene assigned.
- KLMA_50364_folding [cell envelope] => r 1355 20 rvs complex [cytoplasm]. r_1355_20_rvs_complex_formation, no gene assigned.
- KLMA_50364_folding [cell envelope] => r 1380 18 fwd complex [cytoplasm]. r_1380_18_fwd_complex_formation, no gene assigned.
- KLMA_50364_folding [cell envelope] => r 1380 18 rvs complex [cytoplasm]. r_1380_18_rvs_complex_formation, no gene assigned.
- KLMA_50364_folding [cell envelope] => r 1381 18 fwd complex [cytoplasm]. r_1381_18_fwd_complex_formation, no gene assigned.
- KLMA_50364_folding [cell envelope] => r 1381 18 rvs complex [cytoplasm]. r_1381_18_rvs_complex_formation, no gene assigned.
- KLMA_50364_folding [cell envelope] => r 1382 21 fwd complex [cytoplasm]. r_1382_21_fwd_complex_formation, no gene assigned.
- KLMA_50364_folding [cell envelope] => r 1382 21 rvs complex [cytoplasm]. r_1382_21_rvs_complex_formation, no gene assigned.
- KLMA_50364_folding [cell envelope] => r 1390 20 fwd complex [cytoplasm]. r_1390_20_fwd_complex_formation, no gene assigned.
- KLMA_50364_folding [cell envelope] => r 1390 20 rvs complex [cytoplasm]. r_1390_20_rvs_complex_formation, no gene assigned.
- KLMA_50364_folding [cell envelope] => r 1392 14 fwd complex [cytoplasm]. r_1392_14_fwd_complex_formation, no gene assigned.
- KLMA_50364_folding [cell envelope] => r 1392 14 rvs complex [cytoplasm]. r_1392_14_rvs_complex_formation, no gene assigned.
- KLMA_50364_folding [cell envelope] => r 1395 13 fwd complex [cytoplasm]. r_1395_13_fwd_complex_formation, no gene assigned.
- KLMA_50364_folding [cell envelope] => r 1395 13 rvs complex [cytoplasm]. r_1395_13_rvs_complex_formation, no gene assigned.
- KLMA_50364_folding [cell envelope] => r 1398 20 fwd complex [cytoplasm]. r_1398_20_fwd_complex_formation, no gene assigned.
- KLMA_50364_folding [cell envelope] => r 1398 20 rvs complex [cytoplasm]. r_1398_20_rvs_complex_formation, no gene assigned.
- KLMA_50364_folding [cell envelope] => r 1426 13 fwd complex [cytoplasm]. r_1426_13_fwd_complex_formation, no gene assigned.
- KLMA_50364_folding [cell envelope] => r 1426 13 rvs complex [cytoplasm]. r_1426_13_rvs_complex_formation, no gene assigned.
- KLMA_50364_folding [cell envelope] => r 1434 13 fwd complex [cytoplasm]. r_1434_13_fwd_complex_formation, no gene assigned.
- KLMA_50364_folding [cell envelope] => r 1434 13 rvs complex [cytoplasm]. r_1434_13_rvs_complex_formation, no gene assigned.
- KLMA_50364_folding [cell envelope] => r 1562 20 fwd complex [cytoplasm]. r_1562_20_fwd_complex_formation, no gene assigned.
- KLMA_50364_folding [cell envelope] => r 1562 20 rvs complex [cytoplasm]. r_1562_20_rvs_complex_formation, no gene assigned.
- H2O [cytoplasm] + KLMA 50368 translocate 3 [cytoplasm] => KLMA_50368 [endoplasmic reticulum] + KLMA_50368_sp [endoplasmic reticulum]. KLMA_50368 Signal peptidase, no gene assigned.
- 6 dolichyl D-mannosyl phosphate [endoplasmic reticulum] + KLMA_50368 [endoplasmic reticulum] => 6 dolichyl phosphate[endoplasmic reticulum] + KLMA_50368_OG_M1 [endoplasmic reticulum]. KLMA_50368_OG_EROG_Pmt2p_Pmt5p_Pmt1p_Pmt6p_Pmt4p_Pmt3p_complex ER O-glycosylation, no gene assigned.
- 11 Glucose(3)Mannose(9)GlucoseNAc(2)-PP-dolichol [endoplasmic reticulum] + KLMA_50368_OG_M1 [endoplasmic reticulum] => 11 dolichyl phosphate[endoplasmic reticulum] + KLMA_50368_OG_M1_G3M9 [endoplasmic reticulum]. KLMA_50368_OG_M1_ERNG_NG_OSTC_complex ER N-glycosylation, no gene assigned.
- KLMA_50368_sp [endoplasmic reticulum] => KLMA 50368 sp [cytoplasm]. KLMA_50368_export sp to cytosol, no gene assigned.
- 8 Ubiquitin for Transfer [cytoplasm] + KLMA_50368_OG_M1_M9_misf_G5 [endoplasmic reticulum] => 8 Ubiquitin [cytoplasm] + KLMA 50368 OG M1 M9 misf G6 [cytoplasm]. KLMA_50368_OG_M1_M9_Survaliancecplx formation of misfoled protein_Yos9p_Hrd1p_Hrd3p, no gene assigned.
- KLMA 50368 OG M1 M9 misf G6 [cytoplasm] => 22 N-acetyl-alpha-D-glucosamine 1-phosphate [cytoplasm] + 83 D-mannose [endoplasmic reticulum] + KLMA 50368 misfolding [cytoplasm]. KLMA 50368 OG M1 M9 ERAD sec Dsk2p Rad23p Png1p Uba1p complex, no gene assigned.
- H2O [cytoplasm] + GTP [cytoplasm] + KLMA 50368 OG M1 M8 GNG G4 GOG G2 mature[Golgi] [Golgi] => H+ [cytoplasm] + phosphate [cytoplasm] + GDP [cytoplasm] + KLMA_50368_folding [cell envelope]. KLMA 50368 OG M1 M8 GNG G4 GOG G2 mature LDSV Arf1p Sec3p Sec5p Sec6p Sec8p Sec10p Sec15p Exo70p Exo84p Sec4p Chc1p Clc1p, no gene assigned.
- KLMA_50368_folding [cell envelope] => r 0900 3 fwd complex [cytoplasm]. r_0900_3_fwd_complex_formation, no gene assigned.
- KLMA_50368_folding [cell envelope] => r 0900 3 rvs complex [cytoplasm]. r_0900_3_rvs_complex_formation, no gene assigned.
- KLMA_50368_folding [cell envelope] => r 0901 3 fwd complex [cytoplasm]. r_0901_3_fwd_complex_formation, no gene assigned.
- KLMA_50368_folding [cell envelope] => r 0901 3 rvs complex [cytoplasm]. r_0901_3_rvs_complex_formation, no gene assigned.
- H2O [cytoplasm] + KLMA 50381 translocate 3 [cytoplasm] => KLMA_50381 [endoplasmic reticulum] + KLMA_50381_sp [endoplasmic reticulum]. KLMA_50381 Signal peptidase, no gene assigned.
- 3 Glucose(3)Mannose(9)GlucoseNAc(2)-PP-dolichol [endoplasmic reticulum] + KLMA_50381 [endoplasmic reticulum] => 3 dolichyl phosphate[endoplasmic reticulum] + KLMA_50381_G3M9 [endoplasmic reticulum]. KLMA_50381_ERNG_NG_OSTC_complex ER N-glycosylation, no gene assigned.
- KLMA_50381_sp [endoplasmic reticulum] => KLMA 50381 sp [cytoplasm]. KLMA_50381_export sp to cytosol, no gene assigned.
- 8 Ubiquitin for Transfer [cytoplasm] + KLMA_50381_M9_misf_G5 [endoplasmic reticulum] => 8 Ubiquitin [cytoplasm] + KLMA 50381 M9 misf G6 [cytoplasm]. KLMA_50381_M9_Survaliancecplx formation of misfoled protein_Yos9p_Hrd1p_Hrd3p, no gene assigned.
- KLMA 50381 M9 misf G6 [cytoplasm] => 6 N-acetyl-alpha-D-glucosamine 1-phosphate [cytoplasm] + 21 D-mannose [endoplasmic reticulum] + KLMA 50381 misfolding [cytoplasm]. KLMA 50381 M9 ERAD sec Dsk2p Rad23p Png1p Uba1p complex, no gene assigned.
- H2O [cytoplasm] + KLMA 50390 translocate 3 [cytoplasm] => KLMA_50390 [endoplasmic reticulum] + KLMA_50390_sp [endoplasmic reticulum]. KLMA_50390 Signal peptidase, no gene assigned.
- dolichyl D-mannosyl phosphate [endoplasmic reticulum] + KLMA_50390 [endoplasmic reticulum] => dolichyl phosphate[endoplasmic reticulum] + KLMA_50390_OG_M1 [endoplasmic reticulum]. KLMA_50390_OG_EROG_Pmt2p_Pmt5p_Pmt1p_Pmt6p_Pmt4p_Pmt3p_complex ER O-glycosylation, no gene assigned.
- KLMA_50390_sp [endoplasmic reticulum] => KLMA 50390 sp [cytoplasm]. KLMA_50390_export sp to cytosol, no gene assigned.
- 8 Ubiquitin for Transfer [cytoplasm] + KLMA_50390_OG_M1_misf_G5 [endoplasmic reticulum] => 8 Ubiquitin [cytoplasm] + KLMA 50390 OG M1 misf G6 [cytoplasm]. KLMA 50390 OG M1 ERADM sec Sbh1p Sss1p Ssh1p Cdc48p Ubx2p Ufd1p Npl4p complex, no gene assigned.
- KLMA 50390 OG M1 misf G6 [cytoplasm] => D-mannose [endoplasmic reticulum] + KLMA 50390 misfolding [cytoplasm]. KLMA 50390 OG M1 ERAD sec Dsk2p Rad23p Png1p Uba1p complex, no gene assigned.
- 2 H2O [cytoplasm] + 2 GTP [cytoplasm] + KLMA 50390 OG M1 GOG G2 mature[Golgi] [Golgi] => 2 H+ [cytoplasm] + 2 phosphate [cytoplasm] + 2 GDP [cytoplasm] + KLMA 50390 OG M1 GOG G2 mature COPI G1 [cytoplasm]. KLMA 50390 OG M1 GOG G2 mature GLER COPI formation Arf1p Gea1p Gea2p Rer1p Erd2p Cop1p Sec26p Sec27p Sec21p Ret2p Sec28p Ret3p, no gene assigned.
- KLMA 50390 OG M1 GOG G2 mature COPI G1 [cytoplasm] => KLMA_50390_mature [endoplasmic reticulum]. KLMA 50390 OG M1 GOG G2 mature GLER COPI uncoating and fission Rer1p Ret2p Cop1p Sec27p Sec21p Bet1p, no gene assigned.
- KLMA_50390_mature [endoplasmic reticulum] => KLMA_50390_folding [endoplasmic reticulum membrane]. KLMA_50390_OG_M1_GOG_G2_mature_GLER3_final demand, no gene assigned.
- KLMA_50390_folding [endoplasmic reticulum membrane] => r 1173 7 fwd complex [cytoplasm]. r_1173_7_fwd_complex_formation, no gene assigned.
- KLMA_50390_folding [endoplasmic reticulum membrane] => r 1173 7 rvs complex [cytoplasm]. r_1173_7_rvs_complex_formation, no gene assigned.
- 9 ATP [cytoplasm] + 9 H2O [cytoplasm] + KLMA 50396 translocate 3 [cytoplasm] => 9 H+ [cytoplasm] + 9 ADP [cytoplasm] + 9 phosphate [cytoplasm] + KLMA_50396 [endoplasmic reticulum]. KLMA_50396_Post_translation_PSTA_sec_BIP_NEFS_complex, no gene assigned.
- 8 Ubiquitin for Transfer [cytoplasm] + KLMA_50396_misf_G5 [endoplasmic reticulum] => 8 Ubiquitin [cytoplasm] + KLMA 50396 misf G6 [cytoplasm]. KLMA_50396_Survaliancecplx formation of misfoled protein_Yos9p_Hrd1p_Hrd3p, no gene assigned.
- H2O [cytoplasm] + GTP [cytoplasm] + KLMA 50396 mature[Golgi] [Golgi] => H+ [cytoplasm] + phosphate [cytoplasm] + GDP [cytoplasm] + KLMA_50396_folding [cell envelope]. KLMA 50396 mature LDSV Arf1p Sec3p Sec5p Sec6p Sec8p Sec10p Sec15p Exo70p Exo84p Sec4p Chc1p Clc1p, no gene assigned.
- KLMA_50396_folding [cell envelope] => r 1405 9 fwd complex [cytoplasm]. r_1405_9_fwd_complex_formation, no gene assigned.
- KLMA_50396_folding [cell envelope] => r 1405 9 rvs complex [cytoplasm]. r_1405_9_rvs_complex_formation, no gene assigned.
- KLMA_50396_folding [cell envelope] => r 1418 12 fwd complex [cytoplasm]. r_1418_12_fwd_complex_formation, no gene assigned.
- KLMA_50396_folding [cell envelope] => r 1418 12 rvs complex [cytoplasm]. r_1418_12_rvs_complex_formation, no gene assigned.
- KLMA_50396_folding [cell envelope] => r 1423 10 fwd complex [cytoplasm]. r_1423_10_fwd_complex_formation, no gene assigned.
- KLMA_50396_folding [cell envelope] => r 1423 10 rvs complex [cytoplasm]. r_1423_10_rvs_complex_formation, no gene assigned.
- KLMA_50396_folding [cell envelope] => r 1428 4 fwd complex [cytoplasm]. r_1428_4_fwd_complex_formation, no gene assigned.
- KLMA_50396_folding [cell envelope] => r 1428 4 rvs complex [cytoplasm]. r_1428_4_rvs_complex_formation, no gene assigned.
- KLMA_50396_folding [cell envelope] => r 1432 8 fwd complex [cytoplasm]. r_1432_8_fwd_complex_formation, no gene assigned.
- KLMA_50396_folding [cell envelope] => r 1432 8 rvs complex [cytoplasm]. r_1432_8_rvs_complex_formation, no gene assigned.
- KLMA_50396_folding [cell envelope] => r 1438 4 fwd complex [cytoplasm]. r_1438_4_fwd_complex_formation, no gene assigned.
- KLMA_50396_folding [cell envelope] => r 1438 4 rvs complex [cytoplasm]. r_1438_4_rvs_complex_formation, no gene assigned.
- KLMA_50396_folding [cell envelope] => r 1449 9 fwd complex [cytoplasm]. r_1449_9_fwd_complex_formation, no gene assigned.
- KLMA_50396_folding [cell envelope] => r 1449 9 rvs complex [cytoplasm]. r_1449_9_rvs_complex_formation, no gene assigned.
- KLMA_50396_folding [cell envelope] => r 1480 9 fwd complex [cytoplasm]. r_1480_9_fwd_complex_formation, no gene assigned.
- KLMA_50396_folding [cell envelope] => r 1480 9 rvs complex [cytoplasm]. r_1480_9_rvs_complex_formation, no gene assigned.
- KLMA_50396_folding [cell envelope] => r 1507 4 fwd complex [cytoplasm]. r_1507_4_fwd_complex_formation, no gene assigned.
- KLMA_50396_folding [cell envelope] => r 1507 4 rvs complex [cytoplasm]. r_1507_4_rvs_complex_formation, no gene assigned.
- KLMA_50396_folding [cell envelope] => r 1508 4 fwd complex [cytoplasm]. r_1508_4_fwd_complex_formation, no gene assigned.
- KLMA_50396_folding [cell envelope] => r 1508 4 rvs complex [cytoplasm]. r_1508_4_rvs_complex_formation, no gene assigned.
- H2O [cytoplasm] + KLMA 50412 translocate 3 [cytoplasm] => KLMA_50412 [endoplasmic reticulum] + KLMA_50412_sp [endoplasmic reticulum]. KLMA_50412 Signal peptidase, no gene assigned.
- 2 Glucose(3)Mannose(9)GlucoseNAc(2)-PP-dolichol [endoplasmic reticulum] + KLMA_50412 [endoplasmic reticulum] => 2 dolichyl phosphate[endoplasmic reticulum] + KLMA_50412_G3M9 [endoplasmic reticulum]. KLMA_50412_ERNG_NG_OSTC_complex ER N-glycosylation, no gene assigned.
- KLMA_50412_sp [endoplasmic reticulum] => KLMA 50412 sp [cytoplasm]. KLMA_50412_export sp to cytosol, no gene assigned.
- 8 Ubiquitin for Transfer [cytoplasm] + KLMA_50412_M9_misf_G5 [endoplasmic reticulum] => 8 Ubiquitin [cytoplasm] + KLMA 50412 M9 misf G6 [cytoplasm]. KLMA_50412_M9_Survaliancecplx formation of misfoled protein_Yos9p_Hrd1p_Hrd3p, no gene assigned.
- KLMA 50412 M9 misf G6 [cytoplasm] => 4 N-acetyl-alpha-D-glucosamine 1-phosphate [cytoplasm] + 14 D-mannose [endoplasmic reticulum] + KLMA 50412 misfolding [cytoplasm]. KLMA 50412 M9 ERAD sec Dsk2p Rad23p Png1p Uba1p complex, no gene assigned.
- KLMA 50412 M8 GNG G4 mature[Golgi] [Golgi] => KLMA 50412 folding [cytoplasm]. KLMA 50412 M8 GNG G4 mature transportFromGolgiToOthercompartment, no gene assigned.
- 8 ATP [cytoplasm] + 8 H2O [cytoplasm] + KLMA 50433 translocate 3 [cytoplasm] => 8 H+ [cytoplasm] + 8 ADP [cytoplasm] + 8 phosphate [cytoplasm] + KLMA_50433 [endoplasmic reticulum]. KLMA_50433_Post_translation_PSTA_sec_BIP_NEFS_complex, no gene assigned.
- 8 Ubiquitin for Transfer [cytoplasm] + KLMA_50433_misf_G5 [endoplasmic reticulum] => 8 Ubiquitin [cytoplasm] + KLMA 50433 misf G6 [cytoplasm]. KLMA_50433_Survaliancecplx formation of misfoled protein_Yos9p_Hrd1p_Hrd3p, no gene assigned.
- H2O [cytoplasm] + GTP [cytoplasm] + KLMA 50433 mature[Golgi] [Golgi] => H+ [cytoplasm] + phosphate [cytoplasm] + GDP [cytoplasm] + KLMA_50433_folding [cell envelope]. KLMA 50433 mature LDSV Arf1p Sec3p Sec5p Sec6p Sec8p Sec10p Sec15p Exo70p Exo84p Sec4p Chc1p Clc1p, no gene assigned.
- KLMA_50433_folding [cell envelope] => r 1405 8 fwd complex [cytoplasm]. r_1405_8_fwd_complex_formation, no gene assigned.
- KLMA_50433_folding [cell envelope] => r 1405 8 rvs complex [cytoplasm]. r_1405_8_rvs_complex_formation, no gene assigned.
- KLMA_50433_folding [cell envelope] => r 1407 9 fwd complex [cytoplasm]. r_1407_9_fwd_complex_formation, no gene assigned.
- KLMA_50433_folding [cell envelope] => r 1407 9 rvs complex [cytoplasm]. r_1407_9_rvs_complex_formation, no gene assigned.
- KLMA_50433_folding [cell envelope] => r 1408 7 fwd complex [cytoplasm]. r_1408_7_fwd_complex_formation, no gene assigned.
- KLMA_50433_folding [cell envelope] => r 1408 7 rvs complex [cytoplasm]. r_1408_7_rvs_complex_formation, no gene assigned.
- KLMA_50433_folding [cell envelope] => r 1409 9 fwd complex [cytoplasm]. r_1409_9_fwd_complex_formation, no gene assigned.
- KLMA_50433_folding [cell envelope] => r 1409 9 rvs complex [cytoplasm]. r_1409_9_rvs_complex_formation, no gene assigned.
- KLMA_50433_folding [cell envelope] => r 1410 5 fwd complex [cytoplasm]. r_1410_5_fwd_complex_formation, no gene assigned.
- KLMA_50433_folding [cell envelope] => r 1410 5 rvs complex [cytoplasm]. r_1410_5_rvs_complex_formation, no gene assigned.
- KLMA_50433_folding [cell envelope] => r 1411 5 fwd complex [cytoplasm]. r_1411_5_fwd_complex_formation, no gene assigned.
- KLMA_50433_folding [cell envelope] => r 1411 5 rvs complex [cytoplasm]. r_1411_5_rvs_complex_formation, no gene assigned.
- KLMA_50433_folding [cell envelope] => r 1412 7 fwd complex [cytoplasm]. r_1412_7_fwd_complex_formation, no gene assigned.
- KLMA_50433_folding [cell envelope] => r 1412 7 rvs complex [cytoplasm]. r_1412_7_rvs_complex_formation, no gene assigned.
- KLMA_50433_folding [cell envelope] => r 1413 7 fwd complex [cytoplasm]. r_1413_7_fwd_complex_formation, no gene assigned.
- KLMA_50433_folding [cell envelope] => r 1413 7 rvs complex [cytoplasm]. r_1413_7_rvs_complex_formation, no gene assigned.
- KLMA_50433_folding [cell envelope] => r 1416 7 fwd complex [cytoplasm]. r_1416_7_fwd_complex_formation, no gene assigned.
- KLMA_50433_folding [cell envelope] => r 1416 7 rvs complex [cytoplasm]. r_1416_7_rvs_complex_formation, no gene assigned.
- KLMA_50433_folding [cell envelope] => r 1417 4 fwd complex [cytoplasm]. r_1417_4_fwd_complex_formation, no gene assigned.
- KLMA_50433_folding [cell envelope] => r 1417 4 rvs complex [cytoplasm]. r_1417_4_rvs_complex_formation, no gene assigned.
- KLMA_50433_folding [cell envelope] => r 1418 11 fwd complex [cytoplasm]. r_1418_11_fwd_complex_formation, no gene assigned.
- KLMA_50433_folding [cell envelope] => r 1418 11 rvs complex [cytoplasm]. r_1418_11_rvs_complex_formation, no gene assigned.
- KLMA_50433_folding [cell envelope] => r 1419 9 fwd complex [cytoplasm]. r_1419_9_fwd_complex_formation, no gene assigned.
- KLMA_50433_folding [cell envelope] => r 1419 9 rvs complex [cytoplasm]. r_1419_9_rvs_complex_formation, no gene assigned.
- KLMA_50433_folding [cell envelope] => r 1423 9 fwd complex [cytoplasm]. r_1423_9_fwd_complex_formation, no gene assigned.
- KLMA_50433_folding [cell envelope] => r 1423 9 rvs complex [cytoplasm]. r_1423_9_rvs_complex_formation, no gene assigned.
- KLMA_50433_folding [cell envelope] => r 1424 11 fwd complex [cytoplasm]. r_1424_11_fwd_complex_formation, no gene assigned.
- KLMA_50433_folding [cell envelope] => r 1424 11 rvs complex [cytoplasm]. r_1424_11_rvs_complex_formation, no gene assigned.
- KLMA_50433_folding [cell envelope] => r 1425 18 fwd complex [cytoplasm]. r_1425_18_fwd_complex_formation, no gene assigned.
- KLMA_50433_folding [cell envelope] => r 1425 18 rvs complex [cytoplasm]. r_1425_18_rvs_complex_formation, no gene assigned.
- KLMA_50433_folding [cell envelope] => r 1429 7 fwd complex [cytoplasm]. r_1429_7_fwd_complex_formation, no gene assigned.
- KLMA_50433_folding [cell envelope] => r 1429 7 rvs complex [cytoplasm]. r_1429_7_rvs_complex_formation, no gene assigned.